One subsystem of Published model iBsu1103, a genome-scale metabolic model of an organism that the file does not name: 10 reactions and 11 genes.
The model file names no subsystems; reactions are grouped by the subsystem or pathway that their identifiers have in BiGG, VMH, KEGG or MetaCyc, so a group may be only a fragment of its pathway.

1. N6-Acetyl-LL-2,6-diaminoheptanedioate amidohydrolase, EC 3.5.1.47
   H2O + N-acetyl-LL-2,6-diaminopimelate <=> Acetate + LL-2,6-Diaminopimelate  (cytosol)
   Genes: peg.1421 [peg_DOT_1421]

2. LL-2,6-Diaminoheptanedioate 2-epimerase, EC 5.1.1.7
   LL-2,6-Diaminopimelate <=> meso-2,6-Diaminopimelate  (cytosol)
   Genes: peg.3223 [peg_DOT_3223]

3. UDP-N-acetylmuramoyl-L-alanyl-D-glutamate:meso-2,6-, EC 6.3.2.13
   ATP + meso-2,6-Diaminopimelate + UDP-N-acetylmuramoyl-L-alanyl-D-glutamate => ADP + Phosphate + H+ + UDP-N-acetylmuramoyl-L-alanyl-D-gamma-glutamyl-meso-2-6-diaminopimelate  (cytosol)
   Genes: peg.1520 [peg_DOT_1520]

4. UDP-N-acetylmuramoyl-L-alanyl-D-glutamyl-meso-2,6-, EC 6.3.2.10, 6.3.2.15
   ATP + Ala-Ala + UDP-N-acetylmuramoyl-L-alanyl-D-gamma-glutamyl-meso-2-6-diaminopimelate => ADP + Phosphate + H+ + UDP-N-acetylmuramoyl-L-alanyl-D-glutamyl-6-carboxy-L-lysyl-D-alanyl- D-alanine  (cytosol)
   Genes: peg.457 [peg_DOT_457]

5. meso-2,6-Diaminoheptanedioate carboxy-lyase, EC 4.1.1.20
   H+ + meso-2,6-Diaminopimelate => CO2 + L-Lysine  (cytosol)
   Genes: peg.2343 [peg_DOT_2343]

6. N-Succinyl-LL-2,6-diaminoheptanedioate amidohydrolase, EC 3.5.1.18
   H2O + N-Succinyl-L-2,6-diaminopimelate <=> Succinate + LL-2,6-Diaminopimelate  (cytosol)
   Genes: peg.2932 [peg_DOT_2932] or peg.3952 [peg_DOT_3952]

7. rxn03012, EC 3.5.99.-
   L-2-Amino-6-oxopimelate => H2O + H+ + tetrahydrodipicolinate  (cytosol)
   Genes: none (spontaneous)

8. Acetyl-CoA:L-2,3,4,5-tetrahydrodipicolinate N2-acetyltransferase, EC 2.3.1.89
   H2O + Acetyl-CoA + tetrahydrodipicolinate <=> CoA + L-2-Acetamido-6-oxopimelate  (cytosol)
   Genes: peg.1420 [peg_DOT_1420]

9. Acetyl-L,L-diaminopimelate aminotransferase, EC 2.6.1.-
   2-Oxoglutarate + N-acetyl-LL-2,6-diaminopimelate <=> L-Glutamate + L-2-Acetamido-6-oxopimelate  (cytosol)
   Genes: peg.1402 [peg_DOT_1402] or peg.3143 [peg_DOT_3143]

10. 2,3,4,5-Tetrahydrodipicolinate:NADP+ oxidoreductase, EC 1.3.1.26
   NADP + tetrahydrodipicolinate <=> NADPH + H+ + Dihydrodipicolinate  (cytosol)
   Genes: peg.2253 [peg_DOT_2253]

Genes: peg.1520, peg.457, peg.2343, peg.1421, peg.3223, peg.1420, peg.2932, peg.3952, peg.2253, peg.1402, peg.3143

Subsystem: Lysine biosynthesis